Ascorbate and aldarate metabolism in Blautia torques ERR1022325
Subsystem of AGORA2 Blautia torques ERR1022325, a genome-scale metabolic model of Blautia torques ERR1022325, version 2.01. It holds 3 reactions and 2 genes.

reaction | equation | compartment | EC | gene rule | PMID
GALCTD: galactarate dehydratase | D-Galactarate → 5-Dehydro-4-deoxy-D-glucarate + Water | cytosol | 4.2.1.42 | ERR1022325.contigs.RAST.CDS.939 | -
GLCRD: glucarate dehydratase | D-glucarate(2-) → 5-Dehydro-4-deoxy-D-glucarate + Water | cytosol | 4.2.1.40 | ERR1022325.contigs.RAST.CDS.934 | -
GLCRHL: D-glucarate hydro-lyase | D-glucarate(2-) → 2-Dehydro-3-deoxy-D-glucarate + Water | cytosol | 4.2.1.40 | ERR1022325.contigs.RAST.CDS.934 | -

Genes: ERR1022325.contigs.RAST.CDS.939, ERR1022325.contigs.RAST.CDS.934